# Nucleotide metabolism - Microcella alkaliphila
KEGG pathway malk01232
Organism: Microcella alkaliphila (Prokaryotes > Bacteria > Actinomycetota > Microcella)
Projected from a reference pathway through KEGG orthologs, so not all of it need apply to this organism.
Class: Pathway map

Deoxyribonucleotide biosynthesis, ADP/GDP/CDP/UDP => dATP/dGTP/dCTP/dUTP (module M00053, complete in this genome):
1. ADP => dADP. dADP + Thioredoxin disulfide + H2O <=> Thioredoxin + ADP (R02017, EC 1.17.4.1). Catalysed by ribonucleoside-diphosphate reductase alpha chain: nrdA (MalAC0309_0741); ribonucleoside-diphosphate reductase beta chain: nrdF (MalAC0309_0742).
2. dADP <=> dATP. ATP + dADP <=> ADP + dATP (R01137, EC 2.7.4.6). Catalysed by nucleoside-diphosphate kinase: ndk (MalAC0309_2056).
3. New starting compound: GDP => dGDP. dGDP + Thioredoxin disulfide + H2O <=> GDP + Thioredoxin (R02019, EC 1.17.4.1). Catalysed by ribonucleoside-diphosphate reductase alpha chain: nrdA; ribonucleoside-diphosphate reductase beta chain: nrdF.
4. dGDP <=> dGTP. ATP + dGDP <=> ADP + dGTP (R01857, EC 2.7.4.6). Catalysed by nucleoside-diphosphate kinase: ndk.
5. New starting compound: CDP => dCDP. dCDP + Thioredoxin disulfide + H2O <=> Thioredoxin + CDP (R02024, EC 1.17.4.1). Catalysed by ribonucleoside-diphosphate reductase alpha chain: nrdA; ribonucleoside-diphosphate reductase beta chain: nrdF.
6. dCDP <=> dCTP. ATP + dCDP <=> ADP + dCTP (R02326, EC 2.7.4.6). Catalysed by nucleoside-diphosphate kinase: ndk.
7. New starting compound: UDP <=> dUDP. dUDP + Thioredoxin disulfide + H2O <=> Thioredoxin + UDP (R02018, EC 1.17.4.1). Catalysed by ribonucleoside-diphosphate reductase alpha chain: nrdA; ribonucleoside-diphosphate reductase beta chain: nrdF.
8. dUDP <=> dUTP. ATP + dUDP <=> ADP + dUTP (R02331, EC 2.7.4.6). Catalysed by nucleoside-diphosphate kinase: ndk.

Pyrimidine deoxyribonucleotide biosynthesis, UDP => dTTP (module M00938, complete in this genome):
1. UDP <=> dUDP. Reaction R02018 (nrdA, nrdF), as in step 7 of module M00053.
2. dUDP <=> dUTP. Reaction R02331 (ndk), as in step 8 of module M00053.
3. dUTP => dUMP. dUTP + H2O <=> dUMP + Diphosphate (R02100, EC 3.6.1.23). Catalysed by dUTP diphosphatase: dut (MalAC0309_1338).
4. dUMP => dTMP. 5,10-Methylenetetrahydrofolate + dUMP + NADPH + H+ <=> Tetrahydrofolate + dTMP + NADP+ (R06613, EC 2.1.1.148). Catalysed by thymidylate synthase (FAD): thyX (MalAC0309_1104).
5. dTMP => dTDP. ATP + dTMP <=> ADP + dTDP (R02094, EC 2.7.4.9). Catalysed by dTMP kinase: MalAC0309_0609.
6. dTDP <=> dTTP. ATP + dTDP <=> ADP + dTTP (R02093, EC 2.7.4.6). Catalysed by nucleoside-diphosphate kinase: ndk.

Guanine ribonucleotide biosynthesis, IMP => GDP,GTP (module M00050, complete in this genome):
1. IMP => Xanthosine 5'-phosphate. IMP + NAD+ + H2O <=> Xanthosine 5'-phosphate + NADH + H+ (R01130, EC 1.1.1.205). Catalysed by IMP dehydrogenase: MalAC0309_0545, MalAC0309_0547.
2. Xanthosine 5'-phosphate => GMP. ATP + Xanthosine 5'-phosphate + Ammonia <=> AMP + Diphosphate + GMP (R01230, EC 6.3.5.2). Catalysed by GMP synthase (glutamine-hydrolysing): guaA (MalAC0309_0550). Alternatively: ATP + Xanthosine 5'-phosphate + L-Glutamine + H2O <=> AMP + Diphosphate + GMP + L-Glutamate (R01231, EC 6.3.5.2). Catalysed by GMP synthase (glutamine-hydrolysing): guaA.
3. GMP <=> GDP. ATP + GMP <=> ADP + GDP (R00332, EC 2.7.4.8). Catalysed by guanylate kinase: gmk (MalAC0309_1415).
4. GDP <=> GTP. ATP + GDP <=> ADP + GTP (R00330, EC 2.7.4.6). Catalysed by nucleoside-diphosphate kinase: ndk.

Pyrimidine ribonucleotide biosynthesis, UMP => UDP/UTP,CDP/CTP (module M00052, complete in this genome):
1. UMP <=> UDP. ATP + UMP <=> ADP + UDP (R00158, EC 2.7.4.22). Catalysed by uridylate kinase: pyrH (MalAC0309_2030).
2. UDP <=> UTP. ATP + UDP <=> ADP + UTP (R00156, EC 2.7.4.6). Catalysed by nucleoside-diphosphate kinase: ndk.
3. UTP => CTP. ATP + UTP + Ammonia <=> ADP + Orthophosphate + CTP (R00571, EC 6.3.4.2). Catalysed by CTP synthase: pyrG (MalAC0309_1163). Alternatively: ATP + UTP + L-Glutamine + H2O <=> ADP + Orthophosphate + CTP + L-Glutamate (R00573, EC 6.3.4.2). Catalysed by CTP synthase: pyrG.
4. CTP <=> CDP. ATP + CDP <=> ADP + CTP (R00570, EC 2.7.4.6). Catalysed by nucleoside-diphosphate kinase: ndk.

Adenine ribonucleotide biosynthesis, IMP => ADP,ATP (module M00049, complete in this genome):
1. IMP => N6-(1,2-Dicarboxyethyl)-AMP. GTP + IMP + L-Aspartate <=> GDP + Orthophosphate + N6-(1,2-Dicarboxyethyl)-AMP (R01135, EC 6.3.4.4). Catalysed by adenylosuccinate synthase: MalAC0309_0065.
2. N6-(1,2-Dicarboxyethyl)-AMP => AMP. N6-(1,2-Dicarboxyethyl)-AMP <=> Fumarate + AMP (R01083, EC 4.3.2.2). Catalysed by adenylosuccinate lyase: purB (MalAC0309_0165).
3. AMP <=> ADP. ATP + AMP <=> 2 ADP (R00127, EC 2.7.4.3). Catalysed by adenylate kinase: MalAC0309_0513.
4. ADP <=> ATP. ATP + NDP <=> ADP + Nucleoside triphosphate (R00331, EC 2.7.4.6). Catalysed by nucleoside-diphosphate kinase: ndk.

Adenine ribonucleotide degradation, AMP => Urate (module M00958, partly present):
1. AMP => IMP. Reaction R00181. No gene is listed for this step.
2. IMP => Inosine. IMP + H2O <=> Inosine + Orthophosphate (R01126, EC 3.1.3.5). Catalysed by 5'-nucleotidase: MalAC0309_0015; 5'-nucleotidase: MalAC0309_0075.
3. From the substrate of step 1: AMP => Adenosine. AMP + H2O <=> Adenosine + Orthophosphate (R00183, EC 3.1.3.5). Catalysed by 5'-nucleotidase: MalAC0309_0015; 5'-nucleotidase: MalAC0309_0075.
4. Adenosine => Inosine. Adenosine + H2O <=> Inosine + Ammonia (R01560, EC 3.5.4.4). Catalysed by adenosine deaminase: add (MalAC0309_2335).
5. Inosine <=> Hypoxanthine. Inosine + Orthophosphate <=> Hypoxanthine + alpha-D-Ribose 1-phosphate (R01863, EC 2.4.2.1). Catalysed by purine-nucleoside phosphorylase: punA (MalAC0309_2329).
6. Hypoxanthine => Xanthine. Reaction R01768 or R01769. No gene is listed for this step.
7. Xanthine => Urate. Reaction R02103 or R02107. No gene is listed for this step.

Guanine ribonucleotide degradation, GMP => Urate (module M00959, partly present):
1. GMP => Guanosine. GMP + H2O <=> Guanosine + Orthophosphate (R01227, EC 3.1.3.5). Catalysed by 5'-nucleotidase: MalAC0309_0015; 5'-nucleotidase: MalAC0309_0075.
2. Guanosine <=> Guanine. Guanosine + Orthophosphate <=> Guanine + alpha-D-Ribose 1-phosphate (R02147, EC 2.4.2.1). Catalysed by purine-nucleoside phosphorylase: punA.
3. Guanine => Xanthine. Reaction R01676. No gene is listed for this step.
4. Xanthine => Urate. Reaction R02103 or R02107. No gene is listed for this step.

Further reactions:
- Hypoxanthine => IMP. IMP + Diphosphate <=> Hypoxanthine + 5-Phospho-alpha-D-ribose 1-diphosphate (R01132, EC 2.4.2.8). Catalysed by hypoxanthine phosphoribosyltransferase: hpt (MalAC0309_2677).
- GMP => IMP. IMP + Ammonia + NADP+ <=> GMP + NADPH + H+ (R01134, EC 1.7.1.7). Catalysed by GMP reductase: guaB (MalAC0309_2118).
- dGTP => Deoxyguanosine. dGTP + H2O <=> Deoxyguanosine + Triphosphate (R01856, EC 3.1.5.1). Catalysed by dGTPase: MalAC0309_1678.
- dGMP => Deoxyguanosine. dGMP + H2O <=> Deoxyguanosine + Orthophosphate (R01968, EC 3.1.3.5). Catalysed by 5'-nucleotidase: MalAC0309_0015; 5'-nucleotidase: MalAC0309_0075.
- Deoxyguanosine <=> Guanine. Deoxyguanosine + Orthophosphate <=> Guanine + 2-Deoxy-D-ribose 1-phosphate (R01969, EC 2.4.2.1). Catalysed by purine-nucleoside phosphorylase: punA.
- Guanine => GMP. GMP + Diphosphate <=> Guanine + 5-Phospho-alpha-D-ribose 1-diphosphate (R01229, EC 2.4.2.8). Catalysed by hypoxanthine phosphoribosyltransferase: hpt.
- dGMP <=> dGDP. ATP + dGMP <=> ADP + dGDP (R02090, EC 2.7.4.8). Catalysed by guanylate kinase: gmk.
- Uracil => UMP. UMP + Diphosphate <=> Uracil + 5-Phospho-alpha-D-ribose 1-diphosphate (R00966, EC 2.4.2.9). Catalysed by uracil phosphoribosyltransferase: MalAC0309_0436; pyrimidine operon attenuation protein / uracil phosphoribosyltransferase: pyrR (MalAC0309_1408).
- UMP => Uridine. UMP + H2O <=> Uridine + Orthophosphate (R00963, EC 3.1.3.5). Catalysed by 5'-nucleotidase: MalAC0309_0015; 5'-nucleotidase: MalAC0309_0075.
- Uridine => Uracil. Uridine + H2O <=> Uracil + D-Ribose (R01080, EC 3.2.2.3). Catalysed by inosine/uridine nucleosidase: MalAC0309_2336.
- CMP => Cytidine. CMP + H2O <=> Cytidine + Orthophosphate (R00511, EC 3.1.3.5). Catalysed by 5'-nucleotidase: MalAC0309_0015; 5'-nucleotidase: MalAC0309_0075.
- CMP <=> CDP. ATP + CMP <=> ADP + CDP (R00512, EC 2.7.4.25). Catalysed by CMP/dCMP kinase: cmk (MalAC0309_1173).
- Cytidine => Uridine. Cytidine + H2O <=> Uridine + Ammonia (R01878, EC 3.5.4.5). Catalysed by cytidine deaminase: MalAC0309_2338.
- dUMP => dUDP. ATP + dUMP <=> ADP + dUDP (R02098, EC 2.7.4.9). Catalysed by dTMP kinase: MalAC0309_0609.
- dUMP => Deoxyuridine. dUMP + H2O <=> Deoxyuridine + Orthophosphate (R02102, EC 3.1.3.5). Catalysed by 5'-nucleotidase: MalAC0309_0015; 5'-nucleotidase: MalAC0309_0075.
- Deoxyuridine => dUMP. ATP + Deoxyuridine <=> ADP + dUMP (R02099, EC 2.7.1.21). Catalysed by thymidine kinase: MalAC0309_0596.
- dCMP => Deoxycytidine. dCMP + H2O <=> Deoxycytidine + Orthophosphate (R01664, EC 3.1.3.5). Catalysed by 5'-nucleotidase: MalAC0309_0015; 5'-nucleotidase: MalAC0309_0075.
- dCMP <=> dCDP. ATP + dCMP <=> ADP + dCDP (R01665, EC 2.7.4.25). Catalysed by CMP/dCMP kinase: cmk.
- Deoxycytidine => Deoxyuridine. Deoxycytidine + H2O <=> Deoxyuridine + Ammonia (R02485, EC 3.5.4.5). Catalysed by cytidine deaminase: MalAC0309_2338.
- dCTP => dUTP. dCTP + H2O <=> dUTP + Ammonia (R02325, EC 3.5.4.13). Catalysed by dCTP deaminase: dcd (MalAC0309_0142).
- dTMP => Thymidine. dTMP + H2O <=> Thymidine + Orthophosphate (R01569, EC 3.1.3.5). Catalysed by 5'-nucleotidase: MalAC0309_0015; 5'-nucleotidase: MalAC0309_0075.
- Thymidine => dTMP. ATP + Thymidine <=> ADP + dTMP (R01567, EC 2.7.1.21). Catalysed by thymidine kinase: MalAC0309_0596.
- Thymidine <=> Thymine. Thymidine + Orthophosphate <=> Thymine + 2-Deoxy-D-ribose 1-phosphate (R01570, EC 2.4.2.4). Catalysed by thymidine phosphorylase: deoA (MalAC0309_2337).
- dTTP => dTMP. dTTP + H2O <=> dTMP + Diphosphate (R11323, EC 3.6.1.-). Catalysed by nucleoside triphosphate pyrophosphatase: MalAC0309_2325.
- Inosine => Hypoxanthine. Inosine + H2O <=> Hypoxanthine + D-Ribose (R01770, EC 3.2.2.2). Catalysed by inosine/uridine nucleosidase: MalAC0309_2336.
- Adenosine <=> Adenine. Adenosine + Orthophosphate <=> Adenine + alpha-D-Ribose 1-phosphate (R01561, EC 2.4.2.1). Catalysed by purine-nucleoside phosphorylase: punA.
- Xanthine => Xanthosine 5'-phosphate. Xanthosine 5'-phosphate + Diphosphate <=> Xanthine + 5-Phospho-alpha-D-ribose 1-diphosphate (R02142, EC 2.4.2.8). Catalysed by hypoxanthine phosphoribosyltransferase: hpt.
- Xanthosine 5'-phosphate => Xanthosine. Xanthosine 5'-phosphate + H2O <=> Xanthosine + Orthophosphate (R02719, EC 3.1.3.5). Catalysed by 5'-nucleotidase: MalAC0309_0015; 5'-nucleotidase: MalAC0309_0075.
- Xanthosine <=> Xanthine. Xanthosine + Orthophosphate <=> Xanthine + alpha-D-Ribose 1-phosphate (R02297, EC 2.4.2.1). Catalysed by purine-nucleoside phosphorylase: punA.
- UTP => UMP. UTP + H2O <=> UMP + Diphosphate (R00662, EC 3.6.1.-). Catalysed by nucleoside triphosphate pyrophosphatase: MalAC0309_2325.
- CTP => CMP. CTP + H2O <=> CMP + Diphosphate (R00515, EC 3.6.1.-). Catalysed by nucleoside triphosphate pyrophosphatase: MalAC0309_2325.
- XTP => Xanthosine 5'-phosphate. XTP + H2O <=> Xanthosine 5'-phosphate + Diphosphate (R02720, EC 3.6.1.66). Catalysed by XTP/dITP diphosphohydrolase: ntpA (MalAC0309_0981).
- dIDP <=> dITP. ATP + dIDP <=> ADP + dITP (R03530, EC 2.7.4.6). Catalysed by nucleoside-diphosphate kinase: ndk.
- dITP => 2'-Deoxyinosine 5'-phosphate. dITP + H2O <=> 2'-Deoxyinosine 5'-phosphate + Diphosphate (R03531, EC 3.6.1.66). Catalysed by XTP/dITP diphosphohydrolase: ntpA.
- 2'-Deoxyinosine 5'-phosphate => Deoxyinosine. 2'-Deoxyinosine 5'-phosphate + H2O <=> Deoxyinosine + Orthophosphate (R12958, EC 3.1.3.5). Catalysed by 5'-nucleotidase: MalAC0309_0015; 5'-nucleotidase: MalAC0309_0075.
- Deoxyinosine <=> Hypoxanthine. Deoxyinosine + Orthophosphate <=> Hypoxanthine + 2-Deoxy-D-ribose 1-phosphate (R02748, EC 2.4.2.1). Catalysed by purine-nucleoside phosphorylase: punA.
- IDP <=> ITP. ATP + IDP <=> ADP + ITP (R00722, EC 2.7.4.6). Catalysed by nucleoside-diphosphate kinase: ndk.
- dAMP <=> dADP. ATP + dAMP <=> ADP + dADP (R01547, EC 2.7.4.3). Catalysed by adenylate kinase: MalAC0309_0513.
- dAMP => Deoxyadenosine. dAMP + H2O <=> Deoxyadenosine + Orthophosphate (R02088, EC 3.1.3.5). Catalysed by 5'-nucleotidase: MalAC0309_0015; 5'-nucleotidase: MalAC0309_0075.
- Deoxyadenosine => Deoxyinosine. Deoxyadenosine + H2O <=> Deoxyinosine + Ammonia (R02556, EC 3.5.4.4). Catalysed by adenosine deaminase: add.
- Deoxyadenosine <=> Adenine. Deoxyadenosine + Orthophosphate <=> Adenine + 2-Deoxy-D-ribose 1-phosphate (R02557, EC 2.4.2.1). Catalysed by purine-nucleoside phosphorylase: punA.

Modules complete in this genome:
- Adenine ribonucleotide biosynthesis, IMP => ADP,ATP (M00049)
- Guanine ribonucleotide biosynthesis, IMP => GDP,GTP (M00050)
- Pyrimidine ribonucleotide biosynthesis, UMP => UDP/UTP,CDP/CTP (M00052)
- Deoxyribonucleotide biosynthesis, ADP/GDP/CDP/UDP => dATP/dGTP/dCTP/dUTP (M00053)
- Pyrimidine deoxyribonucleotide biosynthesis, UDP => dTTP (M00938)
